# Methane metabolism - Polaromonas sp. SP1
KEGG pathway pos00680
Organism: Polaromonas sp. SP1 (Prokaryotes > Bacteria > Betaproteobacteria > Polaromonas)
The steps and any description are KEGG's general ones. This genome's genes are matched to them by orthology.
Class: Metabolism > Energy metabolism

Serine biosynthesis, glycerate-3P => serine (module M00020, complete in this genome)
1) 3-Phospho-D-glycerate => 3-Phosphonooxypyruvate. 3-Phospho-D-glycerate + NAD+ <=> 3-Phosphonooxypyruvate + NADH + H+ (R01513, EC 1.1.1.95). Catalysed by D-3-phosphoglycerate dehydrogenase / 2-oxoglutarate reductase: DT070_03820, DT070_16975, DT070_17610.
2) 3-Phosphonooxypyruvate => O-Phospho-L-serine. O-Phospho-L-serine + 2-Oxoglutarate <=> 3-Phosphonooxypyruvate + L-Glutamate (R04173, EC 2.6.1.52). Catalysed by phosphoserine aminotransferase: DT070_00170.
3) O-Phospho-L-serine => L-Serine. O-Phospho-L-serine + H2O <=> L-Serine + Orthophosphate (R00582, EC 3.1.3.3). Catalysed by phosphoserine phosphatase: serB (DT070_18710).

Formaldehyde assimilation, serine pathway (module M00346, partly present)
1) Glycine => L-Serine. 5,10-Methylenetetrahydrofolate + Glycine + H2O <=> Tetrahydrofolate + L-Serine (R00945, EC 2.1.2.1). Catalysed by glycine hydroxymethyltransferase: DT070_20115.
2) L-Serine => Hydroxypyruvate. L-Serine + Glyoxylate <=> Hydroxypyruvate + Glycine (R00588, EC 2.6.1.45). Catalysed by alanine-glyoxylate transaminase / serine-glyoxylate transaminase / serine-pyruvate transaminase: DT070_06305, DT070_15040.
3) Hydroxypyruvate => D-Glycerate. Reaction R01388. No gene is listed for this step.
4) D-Glycerate => 2-Phospho-D-glycerate. D-Glycerate + ATP <=> 2-Phospho-D-glycerate + ADP (R08572, EC 2.7.1.165). Catalysed by glycerate 2-kinase: DT070_01260.
5) 2-Phospho-D-glycerate <=> Phosphoenolpyruvate. 2-Phospho-D-glycerate <=> Phosphoenolpyruvate + H2O (R00658, EC 4.2.1.11). Catalysed by enolase 1/2/3: DT070_14145.
6) Phosphoenolpyruvate => Oxaloacetate. Orthophosphate + Oxaloacetate <=> H2O + Phosphoenolpyruvate + CO2 (R00345, EC 4.1.1.31). Catalysed by phosphoenolpyruvate carboxylase: DT070_12065.
7) Oxaloacetate => (S)-Malate. (S)-Malate + NAD+ <=> Oxaloacetate + NADH + H+ (R00342, EC 1.1.1.37). Catalysed by malate dehydrogenase: DT070_12375.
8) (S)-Malate => L-Malyl-CoA. Reaction R01256. No gene is listed for this step.
9) L-Malyl-CoA => Glyoxylate. Reaction R00473. No gene is listed for this step.
10) Glyoxylate => Glycine. Reaction R00588 (DT070_06305, DT070_15040), as in step 2 of module M00346.

Formaldehyde assimilation, xylulose monophosphate pathway (module M00344, partly present)
1) Formaldehyde => Glycerone. Reaction R01440. No gene is listed for this step.
2) Glycerone => Glycerone phosphate. Reaction R01011. No gene is listed for this step.
3) Glycerone phosphate <=> D-Fructose 1,6-bisphosphate. D-Fructose 1,6-bisphosphate <=> Glycerone phosphate + D-Glyceraldehyde 3-phosphate (R01068, EC 4.1.2.13). Catalysed by fructose-bisphosphate aldolase, class II: DT070_08035.
4) D-Fructose 1,6-bisphosphate => D-Fructose 6-phosphate. D-Fructose 1,6-bisphosphate + H2O <=> D-Fructose 6-phosphate + Orthophosphate (R00762, EC 3.1.3.11). Catalysed by fructose-1,6-bisphosphatase I: DT070_00985.

Further reactions
Acetate <=> Acetyl-CoA. ATP + Acetate + CoA <=> AMP + Diphosphate + Acetyl-CoA (R00235, EC 6.2.1.1). Catalysed by acetyl-CoA synthetase: DT070_00940, acs (DT070_19790).
(2R)-3-Sulfolactate => 3-Sulfopyruvate. (2R)-3-Sulfolactate + NAD+ <=> 3-Sulfopyruvate + NADH + H+ (R07136, EC 1.1.1.37). Catalysed by malate dehydrogenase: DT070_12375.
L-Serine => 5,10-Methylenetetrahydromethanopterin. L-Serine + 5,6,7,8-Tetrahydromethanopterin <=> 5,10-Methylenetetrahydromethanopterin + Glycine + H2O (R09099, EC 2.1.2.1). Catalysed by glycine hydroxymethyltransferase: DT070_20115.
2-Phospho-D-glycerate <=> 3-Phospho-D-glycerate (R01518, EC 5.4.2.11). Catalysed by 2,3-bisphosphoglycerate-dependent phosphoglycerate mutase: DT070_10775; 2,3-bisphosphoglycerate-dependent phosphoglycerate mutase: DT070_09570.
Formate => CO2. Formate + NAD+ <=> H+ + CO2 + NADH (R00519, EC 1.17.1.9). Catalysed by formate dehydrogenase major subunit: DT070_10940, DT070_10980, DT070_19085; formate dehydrogenase iron-sulfur subunit: DT070_10935, DT070_10985; formate dehydrogenase subunit delta: DT070_10950; formate dehydrogenase subunit gamma: DT070_10930, DT070_10995; formate dehydrogenase beta subunit: DT070_19075.
Pyruvate => Phosphoenolpyruvate. ATP + Pyruvate + H2O <=> AMP + Phosphoenolpyruvate + Orthophosphate (R00199, EC 2.7.9.2). Catalysed by pyruvate, water dikinase: DT070_14950.
S-(Hydroxymethyl)glutathione => S-Formylglutathione. S-(Hydroxymethyl)glutathione + NAD+ <=> S-Formylglutathione + NADH + H+ (R06983, EC 1.1.1.284). Catalysed by S-(hydroxymethyl)glutathione dehydrogenase / alcohol dehydrogenase: DT070_14405.
S-Formylglutathione => Formate. S-Formylglutathione + H2O <=> Formate + Glutathione (R00527, EC 3.1.2.12). Catalysed by S-formylglutathione hydrolase: fghA (DT070_14400).

Modules complete in this genome
Serine biosynthesis, glycerate-3P => serine (M00020)
